AGORA2 Escherichia coli KTE98: Beta-alanine metabolism
Organism: Escherichia coli KTE98
8 reactions and 18 genes.

reaction | equation | compartment | EC | gene rule | PMID
Aminobutyraldehyde Dehydrogenase | 4-Aminobutanal + Water + Nicotinamide adenine dinucleotide → 4-Aminobutanoate + 2 proton + Nicotinamide adenine dinucleotide - reduced | cytosol | 1.2.1.-, 1.2.1.19, 1.2.1.3 | (WP_000153502.1 or WP_000183976.1 or WP_001075686.1 or WP_000115972.1) or A1WI_RS07010 or (WP_001289165.1 or A1WI_RS16255 or WP_000799956.1) or A1WI_RS07135 | -
4-Aminobutyraldehyde:nad[c]+ oxidoreductase | 4-Aminobutanal + Water + Nicotinamide adenine dinucleotide phosphate ⇌ 4-Aminobutanoate + 2 proton + Nicotinamide adenine dinucleotide phosphate - reduced | cytosol | 1.2.1.3 | WP_000115972.1 or WP_001075686.1 or WP_000183976.1 or WP_000153502.1 | -
Aspartate 1-Decarboxylase | L-aspartate + proton → beta-alanine + Carbon dioxide | cytosol | 4.1.1.11, 4.1.1.15 | 1182698.3.633.peg | -
beta-Alanyl-N(pai)-methyl-L-histidine hydrolase | Anserine + Water ⇌ 3-Methylhistidine + beta-alanine | cytosol | - | WP_000444560.1 | -
N-(D-1-carboxyethyl)-beta-alanine:NAD+ oxidoreductase(beta-alanine-forming) | beta-Alanopine + Water + Nicotinamide adenine dinucleotide ⇌ beta-alanine + proton + Nicotinamide adenine dinucleotide - reduced + Pyruvate | cytosol | - | WP_000624375.1 or A1WI_RS21240 | -
N-Acetyl-beta-alanine amidohydrolase | Water + N-Acetyl-beta-alanine ⇌ Acetate + beta-alanine | cytosol | - | WP_000271154.1 or WP_016242924.1 or A1WI_RS02375 | -
beta-Alanyl-CoA cmmonia-lyase | beta-Alanyl-CoA ⇌ proton + Ammonium + acryloyl-CoA(4-) | cytosol | - | WP_001230103.1 or A1WI_RS19430 | -
Beta-Aminopropion Aldehyde:NAD+ Oxidoreductase | beta-Aminopropion aldehyde + Water + Nicotinamide adenine dinucleotide → beta-alanine + 2 proton + Nicotinamide adenine dinucleotide - reduced | cytosol | - | (WP_000115972.1 or WP_001075686.1 or WP_000153502.1 or WP_000183976.1) or A1WI_RS07135 | -

Genes: WP_000153502.1, WP_000183976.1, WP_001075686.1, WP_000115972.1, A1WI_RS07010, WP_001289165.1, A1WI_RS16255, WP_000799956.1, A1WI_RS07135, 1182698.3.633.peg, WP_001230103.1, A1WI_RS19430, WP_000444560.1, WP_000624375.1, A1WI_RS21240, WP_000271154.1, WP_016242924.1, A1WI_RS02375